Cardiolipin Biosynthesis CL(22:6(4Z,7Z,10Z,13Z,16Z,19Z)/16:1(9Z)/18:2(9Z,12Z)/14:0) (SMP0237177)

Organism: Homo sapiens
Category: Metabolite Pathway / Metabolic

Description:
Cardiolipin (CL) is an important component of the inner mitochondrial membrane where it constitutes about 20% of the total lipid composition. It is essential for the optimal function of numerous enzymes that are involved in mitochondrial energy metabolism (Wikipedia). Cardiolipin biosynthesis occurs mainly in the mitochondria, but there also exists an alternative synthesis route for CDP-diacylglycerol that takes place in the endoplasmic reticulum. This second route may supplement this pathway. All membrane-localized enzymes are coloured dark green in the image. First, dihydroxyacetone phosphate (or glycerone phosphate) from glycolysis is used by the cytosolic enzyme glycerol-3-phosphate dehydrogenase [NAD(+)] to synthesize sn-glycerol 3-phosphate. Second, the mitochondrial outer membrane enzyme glycerol-3-phosphate acyltransferase esterifies an acyl-group to the sn-1 position of sn-glycerol 3-phosphate to form 1-acyl-sn-glycerol 3-phosphate (lysophosphatidic acid or LPA). Third, the enzyme 1-acyl-sn-glycerol-3-phosphate acyltransferase converts LPA into phosphatidic acid (PA or 1,2-diacyl-sn-glycerol 3-phosphate) by esterifying an acyl-group to the sn-2 position of the glycerol backbone. PA is then transferred to the inner mitochondrial membrane to continue cardiolipin synthesis. Fourth, magnesium-dependent phosphatidate cytidylyltransferase catalyzes the conversion of PA into CDP-diacylglycerol. Fifth, CDP-diacylglycerol--glycerol-3-phosphate 3-phosphatidyltransferase synthesizes phosphatidylglycerophosphate (PGP). Sixth, phosphatidylglycerophosphatase and protein-tyrosine phosphatase dephosphorylates PGP to form phosphatidylglycerol (PG). Last, cardiolipin synthase catalyzes the synthesis of cardiolipin by transferring a phosphatidyl group from a second CDP-diacylglycerol to PG. It requires a divalent metal cation cofactor.

Reactions among these elements:
1. Dihydroxyacetone phosphate + NADH => Glycerol 3-phosphate + NAD; enzyme: Glycerol-3-phosphate dehydrogenase [NAD(+)], cytoplasmic (GPD1)
2. Docosahexaenoyl-CoA + Glycerol 3-phosphate => Coenzyme A + LysoPA(22:6(4Z,7Z,10Z,13Z,16Z,19Z)/0:0); enzyme: Glycerol-3-phosphate acyltransferase (GPAM)
3. LysoPA(22:6(4Z,7Z,10Z,13Z,16Z,19Z)/0:0) + Palmitoleyl-CoA => PA(22:6(4Z,7Z,10Z,13Z,16Z,19Z)/16:1(9Z)) + Coenzyme A; enzyme: 1-Acyl-sn-glycerol-3-phosphate acyltransferase epsilon (AGPAT5)
4. Cytidine triphosphate + PA(22:6(4Z,7Z,10Z,13Z,16Z,19Z)/16:1(9Z)) => Pyrophosphate + CDP-DG(22:6(4Z,7Z,10Z,13Z,16Z,19Z)/16:1(9Z)); enzyme: Phosphatidate cytidylyltransferase 2 (CDS2)
5. CDP-DG(22:6(4Z,7Z,10Z,13Z,16Z,19Z)/16:1(9Z)) + Glycerol 3-phosphate => PGP(22:6(4Z,7Z,10Z,13Z,16Z,19Z)/16:1(9Z)) + Cytidine monophosphate; enzyme: CDP-diacylglycerol--glycerol-3-phosphate 3-phosphatidyltransferase, mitochondrial (PGS1)

Proteins:
Glycerol-3-phosphate dehydrogenase [NAD(+)], cytoplasmic (GPD1, P21695); 1-Acyl-sn-glycerol-3-phosphate acyltransferase epsilon (AGPAT5, Q9NUQ2); Phosphatidate cytidylyltransferase 2 (CDS2, O95674); CDP-diacylglycerol--glycerol-3-phosphate 3-phosphatidyltransferase, mitochondrial (PGS1, Q32NB8); Phosphatidylglycerophosphatase and protein-tyrosine phosphatase 1 (PTPMT1, Q8WUK0); Cardiolipin synthase (CRLS1, Q9UJA2); Glycerol-3-phosphate acyltransferase

Genes in the diagram:
GPAM

Metabolites:
CDP-DG(22:6(4Z,7Z,10Z,13Z,16Z,19Z)/16:1(9Z)); Coenzyme A; Cytidine monophosphate; Cytidine triphosphate; Dihydroxyacetone phosphate; Docosahexaenoyl-CoA; Glycerol 3-phosphate; Hydrogen Ion; LysoPA(22:6(4Z,7Z,10Z,13Z,16Z,19Z)/0:0); NAD; NADH; PA(22:6(4Z,7Z,10Z,13Z,16Z,19Z)/16:1(9Z)); Palmitoleyl-CoA; PG(16:0/16:0); PGP(22:6(4Z,7Z,10Z,13Z,16Z,19Z)/16:1(9Z)); Phosphate; Pyrophosphate; Water

References:
PMID 16678169, PMID 21173190, PMID 22409430, PMID 18238778, PMID 24549054, PMID 7772607, PMID 14702039, PMID 17974005